Cardiolipin Biosynthesis CL(11:0/i-15:0/16:0/i-18:0) (SMP0614711)

Organism: Rattus norvegicus
Category: Metabolite Pathway / Metabolic
Propagated by homology from SMP0187907

Description
Cardiolipin (CL) is an important component of the inner mitochondrial membrane where it constitutes about 20% of the total lipid composition. It is essential for the optimal function of numerous enzymes that are involved in mitochondrial energy metabolism (Wikipedia). Cardiolipin biosynthesis occurs mainly in the mitochondria, but there also exists an alternative synthesis route for CDP-diacylglycerol that takes place in the endoplasmic reticulum. This second route may supplement this pathway. All membrane-localized enzymes are coloured dark green in the image. First, dihydroxyacetone phosphate (or glycerone phosphate) from glycolysis is used by the cytosolic enzyme glycerol-3-phosphate dehydrogenase [NAD(+)] to synthesize sn-glycerol 3-phosphate. Second, the mitochondrial outer membrane enzyme glycerol-3-phosphate acyltransferase esterifies an acyl-group to the sn-1 position of sn-glycerol 3-phosphate to form 1-acyl-sn-glycerol 3-phosphate (lysophosphatidic acid or LPA). Third, the enzyme 1-acyl-sn-glycerol-3-phosphate acyltransferase converts LPA into phosphatidic acid (PA or 1,2-diacyl-sn-glycerol 3-phosphate) by esterifying an acyl-group to the sn-2 position of the glycerol backbone. PA is then transferred to the inner mitochondrial membrane to continue cardiolipin synthesis. Fourth, magnesium-dependent phosphatidate cytidylyltransferase catalyzes the conversion of PA into CDP-diacylglycerol. Fifth, CDP-diacylglycerol--glycerol-3-phosphate 3-phosphatidyltransferase synthesizes phosphatidylglycerophosphate (PGP). Sixth, phosphatidylglycerophosphatase and protein-tyrosine phosphatase dephosphorylates PGP to form phosphatidylglycerol (PG). Last, cardiolipin synthase catalyzes the synthesis of cardiolipin by transferring a phosphatidyl group from a second CDP-diacylglycerol to PG. It requires a divalent metal cation cofactor.

References
PMID 15057822, PMID 22673903, PMID 15489334, PMID 15632090